AGORA2 Helicobacter pylori Hp H 44: Bile acid metabolism
Organism: Helicobacter pylori Hp H 44
3 reactions and 1 gene.
Reactions are grouped by the subsystem they have in other AGORA2 strains.

1. 7alpha,12alpha-dihydroxy-3-oxochol-4-enoate hydro-lyase (DHOCEHL)
   7alpha,12alpha-Dihydroxy-3-oxochol-4-enoate <=> H2O + 12alpha-Hydroxy-3-oxochola-4,6-dienoate  (cytoplasm)
   Genes: WP_000955606.1

2. Glycodeoxycholate hydrolysis by bile salt hydrolase (EC 3.5.1.24), periplasmatic (GDCABSHepp)
   Glycodeoxycholic Acid + H2O => deoxycholic acid + Glycine + H+  (periplasm)

3. Taurodeoxycholate hydrolysis by bile salt hydrolase (EC 3.5.1.24), periplasmatic (TDCABSHepp)
   H2O + Taurodeoxycholic acid => deoxycholic acid + Taurine  (periplasm)